Tryptophan metabolism in Escherichia coli O104:H4 (strain 2009EL-2071)
Subsystem of Path2Models BMID000000142597, a genome-scale metabolic model of Escherichia coli O104:H4 (strain 2009EL-2071). It holds 6 reactions and 9 genes.
The model assigns no subsystems; reactions are grouped by the KEGG pathway of their KEGG reaction, so a group may be only a fragment of its pathway. Arrows are two-way because the pipeline did not curate directions.

1. (S)-3-Hydroxybutanoyl-CoA hydro-lyase (MNXR1863_i), EC 4.2.1.-, 4.2.1.116, 4.2.1.17, 4.2.1.55
   H2O + crotonoyl-CoA(4-) ⇌ (S)-3-hydroxybutanoyl-CoA(4-)  (intracellular)
   Genes: O3O_00700 or O3O_12125 or O3O_17845

2. (S)-3-Hydroxybutanoyl-CoA:NAD+ oxidoreductase (MNXR2899_i), EC 1.1.1.157, 1.1.1.211, 1.1.1.35
   H(+) + NADH(2-) + acetoacetyl-CoA(4-) ⇌ (S)-3-hydroxybutanoyl-CoA(4-) + NAD(+)  (intracellular)
   Genes: O3O_00700 or O3O_17845 or O3O_12135

3. 2-oxoadipate dehydrogenase complex (MNXR103_i), EC 1.2.1.52, 1.2.4.2, 1.8.1.4, 2.3.1.61
   CoA + 2-oxoadipate(2-) + NAD(+) ⇌ NADH(2-) + CO(2) + glutaryl-CoA(5-)  (intracellular)
   Genes: O3O_07275

4. Acetyl-CoA:acetyl-CoA C-acetyltransferase (MNXR341_i), EC 2.3.1.16, 2.3.1.9
   CoA + acetoacetyl-CoA(4-) ⇌ 2 acetyl-CoA(4-)  (intracellular)
   Genes: O3O_20360

5. R02670 (MNXR46091_i), EC 1.11.1.21, 1.11.1.6
   2 H(+) + 2 hydrogen peroxide + 2 superoxide + Cinnavalininate ⇌ 2 3-hydroxyanthranilate + 4 dioxygen  (intracellular)
   Genes: O3O_14315 or O3O_01225

6. L-tryptophan indole-lyase (deaminating; pyruvate-forming) (MNXR5136_i), EC 4.1.99.1
   H2O + L-tryptophan zwitterion ⇌ NH4(+) + pyruvate + indole  (intracellular)
   Genes: O3O_00035